Novobiocin biosynthesis - Duncaniella sp. C9
KEGG pathway duq00401
Organism: Duncaniella sp. C9 (Prokaryotes > Bacteria > Bacteroidota > Duncaniella)
Genes are placed on KEGG's reference pathway by orthology. The organism may not use every step.
Only part of this genome's gene assignments is listed here.
Class: Metabolism > Biosynthesis of other secondary metabolites

Reactions
* L-Tyrosine <=> 3-(4-Hydroxyphenyl)pyruvate. L-Tyrosine + 2-Oxoglutarate <=> 3-(4-Hydroxyphenyl)pyruvate + L-Glutamate (R00734, EC 2.6.1.1, 2.6.1.9). Catalysed by aspartate aminotransferase: E7745_01590; histidinol-phosphate aminotransferase: hisC (E7745_07765).
